One subsystem of AGORA2 Pseudomonas putida B001, a genome-scale metabolic model of Pseudomonas putida B001, version 2.01: 13 reactions and 9 genes.
Reactions are grouped by the subsystem they have in other AGORA2 strains.

- 3-Ureidoisobutyrate + H2O + 2 H+ → D-3-Amino-isobutanoate + CO2 + Ammonium in the cytoplasm. Beta-Ureidopropionase (D-3-Amino-Isobutanoate Forming), encoded by PPB1_RS04160 or PPB1_RS13175.
- cytosine + H2O + H+ → Ammonium + uracil in the cytoplasm. Cytosine Deaminase (EC 3.5.4.1), encoded by PPB1_RS04390 or PPB1_RS16450.
- 5,6-dihydrouracil + NADP+ ⇌ H+ + NADPH + uracil in the cytoplasm. Dihydrouracil Dehydrogenase (NADP) (EC 1.3.1.2), encoded by PPB1_RS04140.
- 5,6-dihydrothymine + NADP+ ⇌ H+ + NADPH + Thymine in the cytoplasm. Dihydrothymin Dehydrogenase (NADP) (EC 1.3.1.2), encoded by PPB1_RS04140.
- dUTP + H2O → dUMP + H+ + Diphosphate in the cytoplasm. DUTP Diphosphatase (EC 3.6.1.-, 3.6.1.23, 3.6.1.9), encoded by PPB1_RS03730.
- dUMP + H2O → Deoxyuridine + phosphate in the cytoplasm. 5-Nucleotidase (dUMP) (EC 3.1.3.5, 3.1.3.89), encoded by PPB1_RS12180 or PPB1_RS23305.
- 5-Methylcytosine + H2O + H+ → Ammonium + Thymine in the cytoplasm. 5-Methylcytosine aminohydrolase (EC 3.5.4.1), encoded by PPB1_RS16450 or PPB1_RS04390.
- dCMP + H2O → Deoxycytidine + phosphate in the cytoplasm. 5-Nucleotidase (dCMP) (EC 3.1.3.5, 3.1.3.89), encoded by PPB1_RS12180.
- CMP + H2O → Cytidine + phosphate in the cytoplasm. 5-Nucleotidase (CMP) (EC 3.1.3.5, 3.1.3.91), encoded by PPB1_RS12180.
- dTMP + H2O → phosphate + Thymidine in the cytoplasm. 5-Nucleotidase (dTMP) (EC 3.1.3.35, 3.1.3.5, 3.1.3.89), encoded by PPB1_RS12180.
- H2O + P1,P4-Bis(5-uridyl) tetraphosphate; UppppU ⇌ 2 H+ + UMP + UTP in the cytoplasm. P1,P4-Bis(5-nucleosyl)-tetraphosphate nucleotidohydrolase (EC 3.6.1.17), encoded by PPB1_RS10555.
- H2O + UMP → phosphate + Uridine in the cytoplasm. 5-Nucleotidase (UMP) (EC 3.1.3.5), encoded by PPB1_RS12180.
- N-carbamoyl-beta-alaninate + H2O + 2 H+ → beta-alanine + CO2 + Ammonium in the cytoplasm. B-Ureidopropionase (EC 3.5.1.6), encoded by PPB1_RS13175 or PPB1_RS04160.

Subsystem: Pyrimidine catabolism